Cardiolipin Biosynthesis CL(20:5(5Z,8Z,11Z,14Z,17Z)/18:1(9Z)/20:2(11Z,14Z)/16:1(9Z)) (SMP0700285)

Organism: Rattus norvegicus
Category: Metabolite Pathway / Metabolic
Propagated by homology from SMP024

Description
Cardiolipin (CL) is an important component of the inner mitochondrial membrane where it constitutes about 20% of the total lipid composition. It is essential for the optimal function of numerous enzymes that are involved in mitochondrial energy metabolism (Wikipedia). Cardiolipin biosynthesis occurs mainly in the mitochondria, but there also exists an alternative synthesis route for CDP-diacylglycerol that takes place in the endoplasmic reticulum. This second route may supplement this pathway. All membrane-localized enzymes are coloured dark green in the image. First, dihydroxyacetone phosphate (or glycerone phosphate) from glycolysis is used by the cytosolic enzyme glycerol-3-phosphate dehydrogenase [NAD(+)] to synthesize sn-glycerol 3-phosphate. Second, the mitochondrial outer membrane enzyme glycerol-3-phosphate acyltransferase esterifies an acyl-group to the sn-1 position of sn-glycerol 3-phosphate to form 1-acyl-sn-glycerol 3-phosphate (lysophosphatidic acid or LPA). Third, the enzyme 1-acyl-sn-glycerol-3-phosphate acyltransferase converts LPA into phosphatidic acid (PA or 1,2-diacyl-sn-glycerol 3-phosphate) by esterifying an acyl-group to the sn-2 position of the glycerol backbone. PA is then transferred to the inner mitochondrial membrane to continue cardiolipin synthesis. Fourth, magnesium-dependent phosphatidate cytidylyltransferase catalyzes the conversion of PA into CDP-diacylglycerol. Fifth, CDP-diacylglycerol--glycerol-3-phosphate 3-phosphatidyltransferase synthesizes phosphatidylglycerophosphate (PGP). Sixth, phosphatidylglycerophosphatase and protein-tyrosine phosphatase dephosphorylates PGP to form phosphatidylglycerol (PG). Last, cardiolipin synthase catalyzes the synthesis of cardiolipin by transferring a phosphatidyl group from a second CDP-diacylglycerol to PG. It requires a divalent metal cation cofactor.

References
PMID 15057822, PMID 22673903, PMID 15489334, PMID 15632090